Cardiolipin Biosynthesis CL(14:0/i-14:0/a-17:0/i-21:0) (SMP0277525)

Organism: Mus musculus
Category: Metabolite Pathway / Metabolic

Reactions among these elements
1. Dihydroxyacetone phosphate + NADH => Glycerol 3-phosphate + NAD; catalyst: Glycerol-3-phosphate dehydrogenase [NAD(+)], cytoplasmic (Gpd1)
2. Tetradecanoyl-CoA  + Glycerol 3-phosphate => Coenzyme A + LysoPA(14:0/0:0); catalyst: Glycerol-3-phosphate acyltransferase (Gpam), glycerol-3-phosphate acyltransferase

Proteins
Glycerol-3-phosphate dehydrogenase [NAD(+)], cytoplasmic (Gpd1, P13707); Glycerol-3-phosphate dehydrogenase [NAD(+)], cytoplasmic (Gpd1, Q5DTS5); 1-Acyl-sn-glycerol-3-phosphate acyltransferase epsilon (Agpat5, Q9D1E8); 1-acyl-sn-glycerol-3-phosphate acyltransferase epsilon (Agpat5, Q8CGN6); Phosphatidate cytidylyltransferase 2 (Cds2, Q99L43); Phosphatidate cytidylyltransferase 2 (Cds2, Q6NSU1); CDP-diacylglycerol--glycerol-3-phosphate 3-phosphatidyltransferase, mitochondrial (Pgs1, Q8BHF7); CDP-diacylglycerol--glycerol-3-phosphate 3-phosphatidyltransferase, mitochondrial (Pgs1, Q8R4R7); Phosphatidylglycerophosphatase and protein-tyrosine phosphatase 1 (Ptpmt1, Q66GT5); Phosphatidylglycerophosphatase and protein-tyrosine phosphatase 1 (Ptpmt1, Q9D622); Glycerol-3-phosphate acyltransferase; Cardiolipin synthase

Genes in the diagram
Gpam, Crls1

Metabolites
CDP-DG(a-17:0/i-21:0); Coenzyme A; Cytidine monophosphate; Cytidine triphosphate; Dihydroxyacetone phosphate; Glycerol 3-phosphate; Hydrogen Ion; Isotetradecanoyl-CoA; LysoPA(14:0/0:0); NAD; NADH; PG(16:0/16:0); Phosphate; Pyrophosphate; Tetradecanoyl-CoA ; Water

Description
Cardiolipin (CL) is an important component of the inner mitochondrial membrane where it constitutes about 20% of the total lipid composition. It is essential for the optimal function of numerous enzymes that are involved in mitochondrial energy metabolism (Wikipedia). Cardiolipin biosynthesis occurs mainly in the mitochondria, but there also exists an alternative synthesis route for CDP-diacylglycerol that takes place in the endoplasmic reticulum. This second route may supplement this pathway. All membrane-localized enzymes are coloured dark green in the image. First, dihydroxyacetone phosphate (or glycerone phosphate) from glycolysis is used by the cytosolic enzyme glycerol-3-phosphate dehydrogenase [NAD(+)] to synthesize sn-glycerol 3-phosphate. Second, the mitochondrial outer membrane enzyme glycerol-3-phosphate acyltransferase esterifies an acyl-group to the sn-1 position of sn-glycerol 3-phosphate to form 1-acyl-sn-glycerol 3-phosphate (lysophosphatidic acid or LPA). Third, the enzyme 1-acyl-sn-glycerol-3-phosphate acyltransferase converts LPA into phosphatidic acid (PA or 1,2-diacyl-sn-glycerol 3-phosphate) by esterifying an acyl-group to the sn-2 position of the glycerol backbone. PA is then transferred to the inner mitochondrial membrane to continue cardiolipin synthesis. Fourth, magnesium-dependent phosphatidate cytidylyltransferase catalyzes the conversion of PA into CDP-diacylglycerol. Fifth, CDP-diacylglycerol--glycerol-3-phosphate 3-phosphatidyltransferase synthesizes phosphatidylglycerophosphate (PGP). Sixth, phosphatidylglycerophosphatase and protein-tyrosine phosphatase dephosphorylates PGP to form phosphatidylglycerol (PG). Last, cardiolipin synthase catalyzes the synthesis of cardiolipin by transferring a phosphatidyl group from a second CDP-diacylglycerol to PG. It requires a divalent metal cation cofactor.

References
PMID 3027100, PMID 3755721, PMID 3015943, PMID 1721057, PMID 16682971, PMID 16141072